E. coli iJR904 (bioasp/meneco-pp): genome-scale metabolic model of an organism or community that the file does not name
File 620.sbml in the GitHub repository bioasp/meneco-pp.

The model has 2068 reactions, 2129 metabolites and 0 genes. Metabolites by compartment: cytosol 1039, periplasm 442, extraorganism 324, boundary 324.
The model file names no subsystems; reactions are grouped by the subsystem or pathway that their identifiers have in BiGG, VMH, KEGG or MetaCyc, so a group may be only a fragment of its pathway.

Subsystems (reactions, genes):
- Transport, Inner Membrane: 261, 0
- Transport, Outer Membrane Porin: 217, 0
- Glycerophospholipid metabolism: 198, 0
- Cofactor and Prosthetic Group Biosynthesis: 160, 0
- Alternate Carbon Metabolism: 157, 0
- Exchange and demand reactions: 138, 0
- Exchange/demand reaction: 133, 0
- Nucleotide Salvage Pathway: 111, 0
- Cell Envelope Biosynthesis: 105, 0
- Inorganic Ion Transport and Metabolism: 93, 0
- Lipopolysaccharide Biosynthesis / Recycling: 59, 0
- Oxidative Phosphorylation: 37, 0
- Membrane Lipid Metabolism: 34, 0
- Murein Recycling: 32, 0
- Transport, Outer Membrane: 31, 0
- Arginine and proline metabolism: 27, 0
- Purine and Pyrimidine Biosynthesis: 21, 0
- Tyrosine, Tryptophan, and Phenylalanine Metabolism: 20, 0
- tRNA charging: 20, 0
- Glycolysis / Gluconeogenesis: 18, 0
- Methionine Metabolism: 14, 0
- Valine, leucine, and isoleucine metabolism: 13, 0
- Nitrogen metabolism: 12, 0
- Citric Acid Cycle: 11, 0
- Threonine and Lysine Metabolism: 11, 0
- Glycine and Serine Metabolism: 11, 0
- Murein Biosynthesis: 11, 0
- Cysteine Metabolism: 10, 0
- Pentose phosphate pathway: 10, 0
- Pyruvate metabolism: 9, 0
- Histidine metabolism: 9, 0
- Transport: 8, 0
- Anaplerotic Reactions: 8, 0
- Methylglyoxal Metabolism: 7, 0
- Alanine and Aspartate Metabolism: 7, 0
- Reactions with no subsystem: 7, 0
- Folate Metabolism: 7, 0
- Transport, periplasmatic: 6, 0
- Glyoxylate Metabolism: 4, 0
- Glutamate metabolism: 3, 0
- Alternate Carbon: 2, 0
- ROS Detoxification: 2, 0
- Respiration: 2, 0
- Glycine, serine, alanine, and threonine metabolism: 2, 0
- Benzoate degradation: 1, 0
- Alternate Carbon and Nitrogen source, Amines and Polyamines Metabolism: 1, 0
- Other Amino Acid Metabolism: 1, 0
- Iron uptake and metabolism: 1, 0
- Glutathione metabolism: 1, 0
- Butanoate metabolism: 1, 0
- Ubiquinone and other terpenoid-quinone biosynthesis: 1, 0
- Selenoamino acid metabolism: 1, 0
- Sulfur metabolism: 1, 0
- Cofactor and Prosthetic Group Metabolism: 1, 0